One subsystem of Model Exported from COBRA Toolbox (emilpaulitz/PCM), a genome-scale metabolic model of an organism or community that the file does not name: 4 reactions and 2 genes.

reaction | equation | compartment | EC | gene rule | PMID
L-Aspartate:2-oxoglutarate aminotransferase | alpha-Ketoglutarate, 2-Oxoglutarate + Aspartate + 0.0205381 prot_G00450 → Glutamate + Oxaloacetate | chloroplast | 2.6.1.1 | ATTaz_0_2G22020 | -
L-Aspartate:2-oxoglutarate aminotransferase (reversible) | Glutamate + Oxaloacetate + 0.0205381 prot_G00450 → alpha-Ketoglutarate, 2-Oxoglutarate + Aspartate | chloroplast | 2.6.1.1 | ATTaz_0_2G22020 | -
L-Aspartate:2-oxoglutarate aminotransferase | alpha-Ketoglutarate, 2-Oxoglutarate + Aspartate + 0.0206248 prot_G01188 → Glutamate + Oxaloacetate | chloroplast | 2.6.1.1 | ATTaz_0_4G39050 | -
L-Aspartate:2-oxoglutarate aminotransferase (reversible) | Glutamate + Oxaloacetate + 0.0206248 prot_G01188 → alpha-Ketoglutarate, 2-Oxoglutarate + Aspartate | chloroplast | 2.6.1.1 | ATTaz_0_4G39050 | -

Genes: ATTaz_0_2G22020, ATTaz_0_4G39050

Subsystem: MetaCyc:L-aspartate degradation I